azospira_genomic (mishakula-group/community_sampling): starch degradation V
Organism: an organism or community that the file does not name
5 reactions and 1 gene.
The model file names no subsystems; reactions are grouped by the subsystem or pathway that their identifiers have in BiGG, VMH, KEGG or MetaCyc, so a group may be only a fragment of its pathway.

- Glucose-1-phosphate0 [oryzae_c] + 0.01 oryzae_PGMT_oryzae_c upper bound [fraction_reaction] ⇌ D-glucose-6-phosphate0 [oryzae_c] + 0.01 oryzae_PGMT_oryzae_c lower bound [fraction_reaction]. alpha-D-Glucose 1-phosphate 1,6-phosphomutase (EC 5.4.2.2, 2.7.5.1), encoded by oryzae_NC_016616_1_3582786_3584171.
- Ribose 1-phosphate0 [oryzae_c] + 0.01 oryzae_rxn00778_oryzae_c0_oryzae_c upper bound [fraction_reaction] ⇌ ribose-5-phosphate0 [oryzae_c] + 0.01 oryzae_rxn00778_oryzae_c0_oryzae_c lower bound [fraction_reaction]. D-Ribose 1,5-phosphomutase (EC 5.4.2.2, 2.7.5.1), encoded by oryzae_NC_016616_1_3582786_3584171.
- alpha-D-Hexose 1-phosphate0 [oryzae_c] + 0.01 oryzae_rxn02379_oryzae_c0_oryzae_c upper bound [fraction_reaction] ⇌ alpha-D-Hexose 6-phosphate0 [oryzae_c] + 0.01 oryzae_rxn02379_oryzae_c0_oryzae_c lower bound [fraction_reaction]. alpha-D-Hexose 1-phosphate 1,6-phosphomutase (EC 5.4.2.2, 2.7.5.1), encoded by oryzae_NC_016616_1_3582786_3584171.
- Glucose-1-phosphate0 [oryzae_c] + 0.01 oryzae_rxn12204_oryzae_c0_oryzae_c upper bound [fraction_reaction] ⇌ beta-D-Glucose 6-phosphate0 [oryzae_c] + 0.01 oryzae_rxn12204_oryzae_c0_oryzae_c lower bound [fraction_reaction]. alpha-D-glucose 1,6-phosphomutase (EC 5.4.2.2, 2.7.5.1), encoded by oryzae_NC_016616_1_3582786_3584171.
- Ribose 1-phosphate0 [oryzae_c] + 0.01 oryzae_rxn15115_oryzae_c0_oryzae_c upper bound [fraction_reaction] ⇌ alpha-D-Ribose 5-phosphate0 [oryzae_c] + 0.01 oryzae_rxn15115_oryzae_c0_oryzae_c lower bound [fraction_reaction]. D-Ribose 1,5-phosphomutase (EC 5.4.2.2, 2.7.5.1), encoded by oryzae_NC_016616_1_3582786_3584171.